One subsystem of AGORA2 Streptococcus mutans TCI 85, a genome-scale metabolic model of Streptococcus mutans TCI 85, version 2.01: 15 reactions and 14 genes.

- 5-hydroxy-L-tryptophan + proton → Carbon dioxide + Serotonin in the cytosol. 5-Hydroxy-L-Tryptophan Decarboxy-Lyase (EC 4.1.1.28), encoded by WP_002263316.1 or K5G_RS0103220.
- 5-hydroxykynurenine + proton → 5-Hydroxykynurenamine + Carbon dioxide in the cytosol. 5-Hydroxykynurenamine Decarboxy-Lyase (EC 4.1.1.28), encoded by K5G_RS0103220 or WP_002263316.1.
- 2 Acetyl-CoA ⇌ Acetoacetyl-CoA + Coenzyme A in the cytosol. Acetyl Coenzyme A C-Acetyltransferase (EC 2.3.1.9), no gene assigned.
- chorismate + L-glutamine → anthranilate + L-glutamate + proton + Pyruvate in the cytosol. anthranilate synthase (EC 4.1.3.27), encoded by K5G_RS0102395 and K5G_RS0102400.
- anthranilate + 5-Phospho-alpha-D-ribose 1-diphosphate → Diphosphate + N-(5-Phospho-D-ribosyl)anthranilate in the cytosol. anthranilate phosphoribosyltransferase (EC 2.4.2.18), encoded by K5G_RS0102405 or trpD [WP_002262053.1].
- N-(5-Phospho-D-ribosyl)anthranilate ⇌ 1-(2-Carboxyphenylamino)-1-deoxy-D-ribulose 5-phosphate in the cytosol. phosphoribosylanthranilate isomerase (EC 5.3.1.24), encoded by K5G_RS0102415.
- 1-(2-Carboxyphenylamino)-1-deoxy-D-ribulose 5-phosphate + proton → C-(3-Indolyl)-glycerol 3-phosphate + Carbon dioxide + Water in the cytosol. indole-3-glycerol-phosphate synthase (EC 4.1.1.48), encoded by K5G_RS0102410.
- C-(3-Indolyl)-glycerol 3-phosphate + L-serine → Glyceraldehyde 3-phosphate + Water + L-tryptophan in the cytosol. tryptophan synthase (indoleglycerol phosphate) (EC 4.2.1.20), encoded by K5G_RS0102425 and K5G_RS0102420.
- C-(3-Indolyl)-glycerol 3-phosphate ⇌ Glyceraldehyde 3-phosphate + Indole in the cytosol. (1S,2R)-1-C-(indol-3-yl)glycerol 3-phosphate (EC 4.2.1.20), encoded by K5G_RS0102420 and K5G_RS0102425.
- Indole + L-serine → Water + L-tryptophan in the cytosol. tryptophan synthase (indole) (EC 4.2.1.122, 4.2.1.20), encoded by K5G_RS0102420 and K5G_RS0102425.
- proton + L-tryptophan → Carbon dioxide + Tryptamine in the cytosol. L-Tryptophan Decarboxy-Lyase (EC 4.1.1.28), encoded by WP_002263316.1 or K5G_RS0103220.
- chorismate + Ammonium → anthranilate + Water + proton + Pyruvate in the cytosol. anthranilate synthase 2 (EC 4.1.3.27), encoded by K5G_RS0102395 and K5G_RS0102400.
- 5-(beta-Formylethyl)-4,6-dihydroxypicolinate + Water + Nicotinamide adenine dinucleotide phosphate ⇌ 5-(beta-Carboxyethyl)-4,6-dihydroxypicolinate + 2 proton + Nicotinamide adenine dinucleotide phosphate - reduced in the cytosol. 5-(2-Formylethyl)-4,6-dihydroxypicolinate: NADP+ Oxidoreductase, encoded by K5G_RS0104425 or I6L88_RS04405 [WP_002263802.1].
- 5-(beta-Formylethyl)-4,6-dihydroxypicolinate + Water + Nicotinamide adenine dinucleotide ⇌ 5-(beta-Carboxyethyl)-4,6-dihydroxypicolinate + 2 proton + Nicotinamide adenine dinucleotide - reduced in the cytosol. 5-(2-Formylethyl)-4,6-dihydroxypicolinate: NAD+ Oxidoreductase, encoded by K5G_RS0104425 or I6L88_RS04405 [WP_002263802.1].
- 3-Hydroxy-L-glutamate + proton ⇌ 4-Amino-3-hydroxybutanoate + Carbon dioxide in the cytosol. 3-Hydroxy-L-glutamate 1-carboxy-lyase, encoded by WP_002263596.1 or K5G_RS0100665.

Genes: WP_002263316.1, K5G_RS0103220, K5G_RS0102405, trpD, K5G_RS0102395, K5G_RS0102400, K5G_RS0104425, I6L88_RS04405, WP_002263596.1, K5G_RS0100665, K5G_RS0102410, K5G_RS0102415, K5G_RS0102425, K5G_RS0102420

Subsystem: Tryptophan metabolism